Phenylalanine metabolism in Eisenbergiella tayi
Subsystem of 1432052.0 (lanl/friendlyNets), a genome-scale metabolic model of Eisenbergiella tayi. It holds 3 reactions and 15 genes.
The model file names no subsystems; reactions are grouped by the subsystem or pathway that their identifiers have in BiGG, VMH, KEGG or MetaCyc, so a group may be only a fragment of its pathway.

reaction | equation | compartment | EC | gene rule | PMID
rxn00171_c0: acetaldehyde:NAD+ oxidoreductase (CoA-acetylating) | NAD + CoA + Acetaldehyde ⇌ NADH + Acetyl-CoA + H+ | cytosol | 1.2.1.10 | WP_069410059.1 or WP_069409801.1 or WP_069155256.1 or WP_159463970.1 or WP_069410060.1 or WP_270560808.1 or WP_081336539.1 | -
rxn00540_c0: 4-hydroxy-2-oxopentanoate pyruvate-lyase (acetaldehyde-forming) | Pyruvate + Acetaldehyde ⇌ 4-Hydroxy-2-oxovalerate | cytosol | 4.1.3.39 | WP_069409503.1 | -
rxn00493_c0: L-Phenylalanine:2-oxoglutarate aminotransferase | 2-Oxoglutarate + L-Phenylalanine ⇌ L-Glutamate + Phenylpyruvate | cytosol | 2.6.1.1, 2.6.1.5, 2.6.1.57 | WP_069154795.1 or WP_009251492.1 or WP_009255311.1 or WP_069411261.1 or WP_069411019.1 or WP_009251601.1 or WP_069411231.1 or WP_009251492.1 | -

Genes: WP_069410059.1, WP_069409801.1, WP_069155256.1, WP_159463970.1, WP_069410060.1, WP_270560808.1, WP_081336539.1, WP_069409503.1, WP_069154795.1, WP_009251492.1, WP_009255311.1, WP_069411261.1, WP_069411019.1, WP_009251601.1, WP_069411231.1